Cardiolipin Biosynthesis CL(8:0/14:0/i-16:0/a-21:0) (SMP0230427)

Organism: Homo sapiens
Category: Metabolite Pathway / Metabolic

Description
Cardiolipin (CL) is an important component of the inner mitochondrial membrane where it constitutes about 20% of the total lipid composition. It is essential for the optimal function of numerous enzymes that are involved in mitochondrial energy metabolism (Wikipedia). Cardiolipin biosynthesis occurs mainly in the mitochondria, but there also exists an alternative synthesis route for CDP-diacylglycerol that takes place in the endoplasmic reticulum. This second route may supplement this pathway. All membrane-localized enzymes are coloured dark green in the image. First, dihydroxyacetone phosphate (or glycerone phosphate) from glycolysis is used by the cytosolic enzyme glycerol-3-phosphate dehydrogenase [NAD(+)] to synthesize sn-glycerol 3-phosphate. Second, the mitochondrial outer membrane enzyme glycerol-3-phosphate acyltransferase esterifies an acyl-group to the sn-1 position of sn-glycerol 3-phosphate to form 1-acyl-sn-glycerol 3-phosphate (lysophosphatidic acid or LPA). Third, the enzyme 1-acyl-sn-glycerol-3-phosphate acyltransferase converts LPA into phosphatidic acid (PA or 1,2-diacyl-sn-glycerol 3-phosphate) by esterifying an acyl-group to the sn-2 position of the glycerol backbone. PA is then transferred to the inner mitochondrial membrane to continue cardiolipin synthesis. Fourth, magnesium-dependent phosphatidate cytidylyltransferase catalyzes the conversion of PA into CDP-diacylglycerol. Fifth, CDP-diacylglycerol--glycerol-3-phosphate 3-phosphatidyltransferase synthesizes phosphatidylglycerophosphate (PGP). Sixth, phosphatidylglycerophosphatase and protein-tyrosine phosphatase dephosphorylates PGP to form phosphatidylglycerol (PG). Last, cardiolipin synthase catalyzes the synthesis of cardiolipin by transferring a phosphatidyl group from a second CDP-diacylglycerol to PG. It requires a divalent metal cation cofactor.

Reactions among these elements
1. Dihydroxyacetone phosphate + NADH => Glycerol 3-phosphate + NAD; catalyst: Glycerol-3-phosphate dehydrogenase [NAD(+)], cytoplasmic (GPD1)
2. Octanoyl-CoA + Glycerol 3-phosphate => Coenzyme A + LysoPA(8:0/0:0); catalyst: Glycerol-3-phosphate acyltransferase (GPAM)
3. LysoPA(8:0/0:0) + Tetradecanoyl-CoA  => Coenzyme A + PA(8:0/14:0); catalyst: 1-Acyl-sn-glycerol-3-phosphate acyltransferase epsilon

Proteins
Glycerol-3-phosphate dehydrogenase [NAD(+)], cytoplasmic (GPD1, P21695); 1-Acyl-sn-glycerol-3-phosphate acyltransferase epsilon (AGPAT5, Q9NUQ2); Phosphatidate cytidylyltransferase 2 (CDS2, O95674); CDP-diacylglycerol--glycerol-3-phosphate 3-phosphatidyltransferase, mitochondrial (PGS1, Q32NB8); Phosphatidylglycerophosphatase and protein-tyrosine phosphatase 1 (PTPMT1, Q8WUK0); Cardiolipin synthase (CRLS1, Q9UJA2); Glycerol-3-phosphate acyltransferase

Genes in the diagram
GPAM

Metabolites
CDP-DG(i-16:0/a-21:0); Coenzyme A; Cytidine monophosphate; Cytidine triphosphate; Dihydroxyacetone phosphate; Glycerol 3-phosphate; Hydrogen Ion; LysoPA(8:0/0:0); NAD; NADH; Octanoyl-CoA; PA(8:0/14:0); PG(16:0/16:0); Phosphate; Pyrophosphate; Tetradecanoyl-CoA ; Water

References
PMID 16678169, PMID 21173190, PMID 22409430, PMID 18238778, PMID 24549054, PMID 7772607, PMID 14702039, PMID 17974005